AGORA2 Staphylococcus aureus A6300: Transport, extracellular (part 2 of 2)
Organism: Staphylococcus aureus A6300
188 reactions and 145 genes.

88. Glycyl-L-phenylalanine transport via ABC system
   ATP [cytosol] + Glycylphenylalanine [extracellular space] + H2O [cytosol] → ADP [cytosol] + Glycylphenylalanine [cytosol] + H+ [cytosol] + phosphate [cytosol]
   Genes: (SAIG_RS15910 or SAIG_RS15890) or (SAIG_RS15880 or SAIG_RS15920) or (SAIG_RS15915 or SAIG_RS15895) or SAIG_RS12185 or (SAIG_RS15900 or SAIG_RS15405 or SAIG_RS15905)

89. Glycyl-L-proline transport via ABC system
   ATP [cytosol] + Glycylproline [extracellular space] + H2O [cytosol] → ADP [cytosol] + Glycylproline [cytosol] + H+ [cytosol] + phosphate [cytosol]
   Genes: (SAIG_RS15910 or SAIG_RS15890) or (SAIG_RS15920 or SAIG_RS15880) or (SAIG_RS15895 or SAIG_RS15915) or SAIG_RS12185 or (SAIG_RS15405 or SAIG_RS15900 or SAIG_RS15905)

90. Glycyl-L-tyrosine transport via ABC system
   ATP [cytosol] + Glycyl-L-tyrosine [extracellular space] + H2O [cytosol] → ADP [cytosol] + Glycyl-L-tyrosine [cytosol] + H+ [cytosol] + phosphate [cytosol]
   Genes: (SAIG_RS15910 or SAIG_RS15890) or (SAIG_RS15920 or SAIG_RS15880) or (SAIG_RS15895 or SAIG_RS15915) or SAIG_RS12185 or (SAIG_RS15905 or SAIG_RS15900 or SAIG_RS15405)

91. Glycine Reversible Transport via Proton Symport
   Glycine [extracellular space] + H+ [extracellular space] ⇌ Glycine [cytosol] + H+ [cytosol]
   Genes: 553571.3.1485_7.peg or 553571.3.971_7.peg

92. H2O Transport via Diffusion
   H2O [extracellular space] ⇌ H2O [cytosol]

93. h2s transport (diffusion)
   Hydrogen sulfide [extracellular space] ⇌ Hydrogen sulfide [cytosol]

94. Heme transport via ABC system, EC 3.6.3.41
   ATP [cytosol] + H2O [cytosol] + Protoheme [extracellular space] → ADP [cytosol] + H+ [cytosol] + Protoheme [cytosol] + phosphate [cytosol]
   Genes: SAIG_RS13600 and SAIG_RS13605 and (SAIG_RS14615 or SAIG_RS13595 or SAIG_RS05910)

95. Mercury (Hg+2) ABC transporter
   ATP [cytosol] + H2O [cytosol] + Hg2+ [cytosol] → ADP [cytosol] + H+ [cytosol] + Hg2+ [extracellular space] + phosphate [cytosol]
   Genes: SAIG_RS07455

96. Transport of L-Histidine by Y+ Transporter
   L-histidine [cytosol] ⇌ L-histidine [extracellular space]
   Genes: 553571.3.1612_16.peg

97. L-isoleucine reversible transport via proton symport
   H+ [extracellular space] + L-isoleucine [extracellular space] ⇌ H+ [cytosol] + L-isoleucine [cytosol]
   Genes: SAIG_RS15740 or SAIG_RS17005 or SAIG_RS15155

98. Inosine Transport in via Proton Symport, Reversible
   H+ [extracellular space] + Inosine [extracellular space] ⇌ H+ [cytosol] + Inosine [cytosol]
   Genes: SAIG_RS11845

99. Lactose transport via PEP:Pyr PTS, EC 2.8.3.1
   Lactose [extracellular space] + Phosphoenolpyruvate [cytosol] → Lactose 6-phosphate [cytosol] + Pyruvate [cytosol]
   Genes: SAIG_RS13530 or SAIG_RS13525 or SAIG_RS13530

100. L-leucine reversible transport via proton symport
   H+ [extracellular space] + L-leucine [extracellular space] ⇌ H+ [cytosol] + L-leucine [cytosol]
   Genes: SAIG_RS17005 or SAIG_RS15740 or SAIG_RS15155

101. L-lysine transport out via proton antiport (cytoplasm to extracellular)
   H+ [extracellular space] + L-lysine [cytosol] → H+ [cytosol] + L-lysine [extracellular space]
   Genes: SAIG_RS08680

102. L-Lactate Reversible Transport via Proton Symport
   H+ [extracellular space] + L-lactate [extracellular space] ⇌ H+ [cytosol] + L-lactate [cytosol]
   Genes: SAIG_RS12675 or SAIG_RS05935

103. na1[c]/malate symporter
   L-malate [extracellular space] + Sodium [extracellular space] ⇌ L-malate [cytosol] + Sodium [cytosol]
   Genes: SAIG_RS11075

104. L-malate reversible transport via proton symport
   H+ [extracellular space] + L-malate [extracellular space] ⇌ H+ [cytosol] + L-malate [cytosol]
   Genes: SAIG_RS11075

105. maltohexaose transport via ABC system
   ATP [cytosol] + H2O [cytosol] + Maltohexaose [extracellular space] → ADP [cytosol] + H+ [cytosol] + Maltohexaose [cytosol] + phosphate [cytosol]
   Genes: SAIG_RS15300 or SAIG_RS15305 or SAIG_RS15290 or SAIG_RS15295

106. Maltotriose transport via ABC system, EC 3.6.3
   ATP [cytosol] + H2O [cytosol] + maltotriose [extracellular space] → ADP [cytosol] + H+ [cytosol] + maltotriose [cytosol] + phosphate [cytosol]
   Genes: SAIG_RS15300 and SAIG_RS15295 and SAIG_RS15305 and SAIG_RS15290

107. maltose transport via ABC system, EC 3.6.3.19
   ATP [cytosol] + H2O [cytosol] + Maltose [extracellular space] → ADP [cytosol] + H+ [cytosol] + Maltose [cytosol] + phosphate [cytosol]
   Genes: SAIG_RS15290 or SAIG_RS15290 or (SAIG_RS15305 and SAIG_RS15300 and SAIG_RS15295)

108. maltose transport via PEP:Pyr PTS
   Maltose [extracellular space] + Phosphoenolpyruvate [cytosol] → Maltose 6-phosphate [cytosol] + Pyruvate [cytosol]
   Genes: SAIG_RS15430 and unknown gene and SAIG_RS05560 and SAIG_RS15430

109. Mannose-6-phosphate transport via phosphate antiport
   D-Mannose 6-phosphate [extracellular space] + 2 phosphate [cytosol] → D-Mannose 6-phosphate [cytosol] + 2 phosphate [extracellular space]
   Genes: SAIG_RS15330

110. mannose transport via ABC transporter
   ATP [cytosol] + H2O [cytosol] + D-Mannose [extracellular space] → ADP [cytosol] + H+ [cytosol] + D-Mannose [cytosol] + phosphate [cytosol]

111. D-mannose transport via PEP:Pyr PTS
   D-Mannose [extracellular space] + Phosphoenolpyruvate [cytosol] → D-Mannose 6-phosphate [cytosol] + Pyruvate [cytosol]
   Genes: SAIG_RS10815 and SAIG_RS10815 and unknown gene and SAIG_RS10815 and SAIG_RS05560

112. L-methionyl-L-alanine transport via ABC system
   ATP [cytosol] + H2O [cytosol] + L-methionyl-L-alanine [extracellular space] → ADP [cytosol] + H+ [cytosol] + L-methionyl-L-alanine [cytosol] + phosphate [cytosol]
   Genes: (SAIG_RS15890 or SAIG_RS15910) or (SAIG_RS15920 or SAIG_RS15880) or (SAIG_RS15915 or SAIG_RS15895) or SAIG_RS12185 or (SAIG_RS15905 or SAIG_RS15900 or SAIG_RS15405)

113. D-methionine transport via ABC system
   ATP [cytosol] + H2O [cytosol] + D-Methionine [extracellular space] → ADP [cytosol] + H+ [cytosol] + D-Methionine [cytosol] + phosphate [cytosol]
   Genes: unknown gene and SAIG_RS08620 and (SAIG_RS08615 or SAIG_RS08165)

114. L-methionine S-oxide transport via ABC system
   ATP [cytosol] + H2O [cytosol] + L-Methionine Sulfoxide [extracellular space] → ADP [cytosol] + H+ [cytosol] + L-Methionine Sulfoxide [cytosol] + phosphate [cytosol]
   Genes: unknown gene and (SAIG_RS08615 or SAIG_RS08165) and SAIG_RS08620

115. L-methionine R-oxide transport via ABC system
   ATP [cytosol] + H2O [cytosol] + L-methionine-R-sulfoxide [extracellular space] → ADP [cytosol] + H+ [cytosol] + L-methionine-R-sulfoxide [cytosol] + phosphate [cytosol]
   Genes: (SAIG_RS08615 or SAIG_RS08165) and SAIG_RS08620 and unknown gene

116. L-methionine transport via ABC system
   ATP [cytosol] + H2O [cytosol] + L-methionine [extracellular space] → ADP [cytosol] + H+ [cytosol] + L-methionine [cytosol] + phosphate [cytosol]
   Genes: 553571.3.1218_28.peg or 553571.3.1220_26.peg or 553571.3.658_23.peg or 553571.3.659_24.peg or 553571.3.751_23.peg

117. L-methionine reversible transport via proton symport
   H+ [extracellular space] + L-methionine [extracellular space] ⇌ H+ [cytosol] + L-methionine [cytosol]
   Genes: 553571.3.1602.peg

118. Menaquinone Secretion/ Uptake (Menaquinone 8)
   Menaquinone 8 [cytosol] ⇌ Menaquinone 8 [extracellular space]

119. mannitol transport via PEP:Pyr PTS
   D-Mannitol [extracellular space] + Phosphoenolpyruvate [cytosol] → D-Mannitol 1-phosphate [cytosol] + Pyruvate [cytosol]
   Genes: SAIG_RS06470 and SAIG_RS06460 and SAIG_RS06460 and unknown gene and SAIG_RS05560

120. manganese transport via ABC system, EC 3.6.3.35
   ATP [cytosol] + H2O [cytosol] + Mn2+ [extracellular space] → ADP [cytosol] + H+ [cytosol] + Mn2+ [cytosol] + phosphate [cytosol]
   Genes: SAIG_RS09560 and SAIG_RS09565 and unknown gene and SAIG_RS09570

121. manganese transport in via proton symport
   H+ [extracellular space] + Mn2+ [extracellular space] → H+ [cytosol] + Mn2+ [cytosol]
   Genes: SAIG_RS05665

122. Menaquinone 7 secretion
   Menaquinone 7 [cytosol] → Menaquinone 7 [extracellular space]

123. Nicotinic acid transport by proton symport reversible
   H+ [cytosol] + Nicotinate [cytosol] ⇌ H+ [extracellular space] + Nicotinate [extracellular space]

124. sodium transport out via proton antiport
   H+ [extracellular space] + Sodium [cytosol] → H+ [cytosol] + Sodium [extracellular space]
   Genes: (SAIG_RS14750 or SAIG_RS12320 or SAIG_RS11315) or (SAIG_RS13005 and (SAIG_RS14750 or SAIG_RS12320 or SAIG_RS11315))

125. Nicotinamide transport by proton symport reversible
   H+ [cytosol] + Nicotinamide [cytosol] ⇌ H+ [extracellular space] + Nicotinamide [extracellular space]

126. Transport of Ammonium ion, EC 3.2.1.18
   Ammonium [extracellular space] ⇌ Ammonium [cytosol]

127. nickel transport via ABC system, EC 3.6.3.24
   ATP [cytosol] + H2O [cytosol] + nickel [extracellular space] → ADP [cytosol] + H+ [cytosol] + nickel [cytosol] + phosphate [cytosol]
   Genes: SAIG_RS11090

128. nitrate transport in via proton symport
   H+ [extracellular space] + Nitrate [extracellular space] → H+ [cytosol] + Nitrate [cytosol]
   Genes: SAIG_RS12575

129. nitrate transport in via nitrite antiport
   Nitrite [cytosol] + Nitrate [extracellular space] → Nitrite [extracellular space] + Nitrate [cytosol]
   Genes: 553571.3.1537_15.peg

130. O2 transport in via diffusion
   O2 [extracellular space] → O2 [cytosol]

131. Octadecanoate transport via proton symport
   H+ [extracellular space] + octadecanoate (n-C18:0) [extracellular space] → H+ [cytosol] + octadecanoate (n-C18:0) [cytosol]

132. Lead (Pb+2) ABC transporter
   ATP [cytosol] + H2O [cytosol] + Lead [cytosol] → ADP [cytosol] + H+ [cytosol] + Lead [extracellular space] + phosphate [cytosol]
   Genes: SAIG_RS07455

133. pimelate transport via diffusion, reversible
   Pimelate [extracellular space] ⇌ Pimelate [cytosol]

134. phosphate transport via ABC system, EC 3.6.3.27
   ATP [cytosol] + H2O [cytosol] + phosphate [extracellular space] → ADP [cytosol] + H+ [cytosol] + 2 phosphate [cytosol]
   Genes: SAIG_RS17095 and SAIG_RS17110 and SAIG_RS17100 and SAIG_RS17105

135. PIt6b irreversible
   H+ [extracellular space] + phosphate [extracellular space] → H+ [cytosol] + phosphate [cytosol]
   Genes: SAIG_RS09410

136. PIt7ir
   3 Sodium [extracellular space] + phosphate [extracellular space] → 3 Sodium [cytosol] + phosphate [cytosol]
   Genes: SAIG_RS05960

137. Pantothenate sodium symporter
   Sodium [extracellular space] + (R)-Pantothenate [extracellular space] → Sodium [cytosol] + (R)-Pantothenate [cytosol]
   Genes: 553571.3.370_1.peg

138. Diphosphate export via proton symport
   H+ [cytosol] + Diphosphate [cytosol] → H+ [extracellular space] + Diphosphate [extracellular space]
   Genes: SAIG_RS09410

139. Transport of Proline via Pat4
   L-proline [extracellular space] ⇌ L-proline [cytosol]
   Genes: SAIG_RS11585

140. L proline transport in via proton symport
   H+ [extracellular space] + L-proline [extracellular space] → H+ [cytosol] + L-proline [cytosol]
   Genes: SAIG_RS11585

141. Na+/Proline-L Symporter
   Sodium [extracellular space] + L-proline [extracellular space] → Sodium [cytosol] + L-proline [cytosol]
   Genes: SAIG_RS06745

142. Putrescine-ABC transport, EC 3.6.3.31
   ATP [cytosol] + H2O [cytosol] + Putrescine [extracellular space] → ADP [cytosol] + H+ [cytosol] + phosphate [cytosol] + Putrescine [cytosol]
   Genes: SAIG_RS05645 and SAIG_RS05650 and unknown gene and SAIG_RS05635 and SAIG_RS05640 and unknown genes

143. riboflavin transport in via proton symport reversible
   H+ [extracellular space] + Riboflavin [extracellular space] ⇌ H+ [cytosol] + Riboflavin [cytosol]
   Genes: SAIG_RS16640

144. salicin transport via PEP:Pyr PTS
   Phosphoenolpyruvate [cytosol] + Salicin [extracellular space] → Pyruvate [cytosol] + Salicin 6-phosphate [cytosol]
   Genes: SAIG_RS05560 and unknown genes

145. D sorbitol transport via PEPPyr PTS
   Phosphoenolpyruvate [cytosol] + D-glucitol [extracellular space] → Pyruvate [cytosol] + D-Sorbitol 6-phosphate [cytosol]
   Genes: unknown genes and SAIG_RS05560 and unknown genes

146. L-serine reversible transport via proton symport
   H+ [extracellular space] + L-serine [extracellular space] ⇌ H+ [cytosol] + L-serine [cytosol]
   Genes: SAIG_RS12325 or SAIG_RS09675

147. Siroheme transport via ABC system
   ATP [cytosol] + H2O [cytosol] + Siroheme [extracellular space] → ADP [cytosol] + H+ [cytosol] + phosphate [cytosol] + Siroheme [cytosol]

148. sulfate transport in via proton symport
   H+ [extracellular space] + sulfate [extracellular space] ⇌ H+ [cytosol] + sulfate [cytosol]

149. spermidine transport via ABC system, EC 3.6.3.31
   ATP [cytosol] + H2O [cytosol] + Spermidine [extracellular space] → ADP [cytosol] + H+ [cytosol] + phosphate [cytosol] + Spermidine [cytosol]
   Genes: SAIG_RS05650 and SAIG_RS05645 and SAIG_RS05640 and SAIG_RS05635 and unknown genes

150. succinate transport via proton symport
   H+ [extracellular space] + Succinate [extracellular space] ⇌ H+ [cytosol] + Succinate [cytosol]

151. sucrose transport via PEP:Pyr PTS, EC 2.7.1.69
   Phosphoenolpyruvate [cytosol] + Sucrose [extracellular space] → Pyruvate [cytosol] + Sucrose 6-phosphate [cytosol]
   Genes: SAIG_RS05560 and unknown gene and SAIG_RS12620 and SAIG_RS12620

152. Thymidine Transport in via Proton Symport Reversible
   H+ [extracellular space] + Thymidine [extracellular space] ⇌ H+ [cytosol] + Thymidine [cytosol]
   Genes: SAIG_RS11845

153. Thymidine Transport in via Sodium Symport
   Sodium [extracellular space] + Thymidine [extracellular space] → Sodium [cytosol] + Thymidine [cytosol]
   Genes: SAIG_RS15775

154. thiamine transport via ABC system
   ATP [cytosol] + H2O [cytosol] + Thiamin [extracellular space] → ADP [cytosol] + H+ [cytosol] + phosphate [cytosol] + Thiamin [cytosol]

155. Thiamine Transprot (Passive - Red Blood Cell)
   Thiamin [extracellular space] ⇌ Thiamin [cytosol]

156. Trimethylamine N-oxide transport via proton symport, reversible
   H+ [extracellular space] + Trimethylamine N-oxide [extracellular space] ⇌ H+ [cytosol] + Trimethylamine N-oxide [cytosol]

157. Trimethylamine transport via proton symport, reversible
   H+ [extracellular space] + trimethylamine [extracellular space] ⇌ H+ [cytosol] + trimethylamine [cytosol]

158. trehalose transport via PEP:Pyr PTS, EC 2.7.1.69
   Phosphoenolpyruvate [cytosol] + Trehalose [extracellular space] → Pyruvate [cytosol] + alpha,alpha-Trehalose 6-phosphate [cytosol]
   Genes: SAIG_RS08220 and SAIG_RS08220 and unknown gene and SAIG_RS05560

159. uracil transport in via proton symport
   H+ [extracellular space] + uracil [extracellular space] → H+ [cytosol] + uracil [cytosol]
   Genes: SAIG_RS18030

160. Urea Transport via Facilitate Diffusion
   Urea [extracellular space] ⇌ Urea [cytosol]
   Genes: SAIG_RS13075

161. Uridine Transport in via Proton Symport Reversible
   H+ [extracellular space] + Uridine [extracellular space] ⇌ H+ [cytosol] + Uridine [cytosol]
   Genes: SAIG_RS11845

162. Uridine Transport in via Sodium Symport
   Sodium [extracellular space] + Uridine [extracellular space] → Sodium [cytosol] + Uridine [cytosol]
   Genes: SAIG_RS15775

163. L-valine reversible transport via proton symport
   H+ [extracellular space] + L-valine [extracellular space] ⇌ H+ [cytosol] + L-valine [cytosol]
   Genes: SAIG_RS15155 or SAIG_RS17005 or SAIG_RS15740

164. xanthine transport in via proton symport
   H+ [extracellular space] + Xanthine [extracellular space] → H+ [cytosol] + Xanthine [cytosol]
   Genes: 553571.3.76.peg

165. zinc transport via ABC system, EC 3.6.3.5
   ATP [cytosol] + H2O [cytosol] + Zinc [extracellular space] → ADP [cytosol] + H+ [cytosol] + phosphate [cytosol] + Zinc [cytosol]
   Genes: unknown gene and SAIG_RS13975 and SAIG_RS13970

166. Major Facilitator (Mfs) Tcdb:2.A.18.6.3
   L-glutamate [extracellular space] + Sodium [extracellular space] → L-glutamate [cytosol] + Sodium [cytosol]
   Genes: SAIG_RS12785

167. Free Diffusion
   formaldehyde [extracellular space] ⇌ formaldehyde [cytosol]

168. Major Facilitator(MFS) TCDB:2.A.1.14.6
   Chloride [extracellular space] ⇌ Chloride [cytosol]

169. 7-Aminoclonazepam transport, reversible, hypothetical reaction
   7-Aminoclonazepam [extracellular space] ⇌ 7-Aminoclonazepam [cytosol]

170. 7-Amino Nitrozepam transport, reversible, hypothetical reaction
   7-Amino Nitrozepam [extracellular space] ⇌ 7-Amino Nitrozepam [cytosol]

171. Chloramphenicol transport, reversible, hypothetical reaction
   Chloramphenicol [extracellular space] ⇌ Chloramphenicol [cytosol]

172. Clonazepam transport, reversible, hypothetical reaction
   Clonazepam [extracellular space] ⇌ Clonazepam [cytosol]

173. Nitrosochloramphenicol transport, reversible, hypothetical reaction
   Nitrosochloramphenicol [extracellular space] ⇌ Nitrosochloramphenicol [cytosol]

174. Nitrazepam transport, reversible, hypothetical reaction
   Nitrazepam, Benzalin, Neozepam [extracellular space] ⇌ Nitrazepam, Benzalin, Neozepam [cytosol]

175. Adenosylcobalamin transport via ABC system
   Adenosylcobalamin [extracellular space] + ATP [cytosol] + H2O [cytosol] → Adenosylcobalamin [cytosol] + ADP [cytosol] + H+ [cytosol] + phosphate [cytosol]
   Genes: 553571.3.1294_55.peg or 553571.3.1759_55.peg

176. Release of B12 by SIMPle Diffusion
   Adenosylcobalamin [cytosol] → Adenosylcobalamin [extracellular space]

177. Cob(1)alamin transport via ABC system, EC 3.6.3.33
   ATP [cytosol] + Cob(I)alamin [extracellular space] + H2O [cytosol] → ADP [cytosol] + Cob(I)alamin [cytosol] + H+ [cytosol] + phosphate [cytosol]

178. Cobalamin secretion
   Cob(I)alamin [cytosol] → Cob(I)alamin [extracellular space]

179. Copper transport via ABC system, EC 3.6.3.4
   ATP [cytosol] + Cu2+ [extracellular space] + H2O [cytosol] → ADP [cytosol] + Cu2+ [cytosol] + H+ [cytosol] + phosphate [cytosol]
   Genes: SAIG_RS07455

180. Copper export via ATPase, EC 3.6.3, 3.6.3.4
   ATP [cytosol] + Cu2+ [cytosol] + H2O [cytosol] → ADP [cytosol] + Cu2+ [extracellular space] + H+ [cytosol] + phosphate [cytosol]
   Genes: SAIG_RS07455

181. H+/K+ Gastric/Non-Gastric P-ATPase And ABC ATPase, EC 3.6.3.10, 3.6.3.12
   ATP [cytosol] + H2O [cytosol] + potassium [extracellular space] → ADP [cytosol] + H+ [extracellular space] + potassium [cytosol] + phosphate [cytosol]
   Genes: (SAIG_RS06090 or SAIG_RS14890) or (SAIG_RS06095 or SAIG_RS14895) or (SAIG_RS14885 or SAIG_RS06085)

182. potassium transport via uniport reversible (facilitated diffusion)
   potassium [extracellular space] ⇌ potassium [cytosol]

183. potassium proton antiporter irreversible
   H+ [extracellular space] + potassium [cytosol] → H+ [cytosol] + potassium [extracellular space]
   Genes: SAIG_RS05580

184. ammonium transport out via K+ antiport
   potassium [cytosol] + Ammonium [extracellular space] → potassium [extracellular space] + Ammonium [cytosol]
   Genes: SAIG_RS07015

185. magnesium transport via ABC system, EC 3.6.3.2
   ATP [cytosol] + H2O [cytosol] + magnesium [extracellular space] → ADP [cytosol] + H+ [cytosol] + magnesium [cytosol] + phosphate [cytosol]

186. magnesium transport in/out via permease (no H+)
   magnesium [cytosol] ⇌ magnesium [extracellular space]
   Genes: SAIG_RS12625 or SAIG_RS12775

187. D-ribose transport out via ABC system
   ATP [cytosol] + H2O [cytosol] + D-ribose [cytosol] → ADP [cytosol] + H+ [cytosol] + phosphate [cytosol] + D-ribose [extracellular space]
   Genes: unknown genes and SAIG_RS15565 and unknown gene

188. D-ribose transport via ABC system, EC 3.6.3.17
   ATP [cytosol] + H2O [cytosol] + D-ribose [extracellular space] → ADP [cytosol] + H+ [cytosol] + phosphate [cytosol] + D-ribose [cytosol]
   Genes: (SAIG_RS15565 and unknown genes or SAIG_RS15570